A KEGG organism pathway
Organism: Saccharomycodes ludwigii (Eukaryotes > Fungi > Ascomycetes > Saccharomycetes)
The steps and any description are KEGG's general ones. This genome's genes are matched to them by orthology.

Reactions
  6-Hydroxyhexanoic acid => Adipate semialdehyde. 6-Hydroxyhexanoic acid + NADP+ <=> Adipate semialdehyde + NADPH + H+ (R05231, EC 1.1.1.2). Catalysed by alcohol dehydrogenase (NADP+): SCDLUD_001501, SCDLUD_001753.
  1-Hydroxymethylnaphthalene => 1-Naphthaldehyde. 1-Hydroxymethylnaphthalene + NAD+ <=> 1-Naphthaldehyde + NADH + H+ (R06917, EC 1.1.1.1). Catalysed by S-(hydroxymethyl)glutathione dehydrogenase / alcohol dehydrogenase: SCDLUD_000227; alcohol dehydrogenase, propanol-preferring: SCDLUD_000553, SCDLUD_004006, SCDLUD_004961, SCDLUD_005124.
  (2-Naphthyl)methanol => 2-Naphthaldehyde. (2-Naphthyl)methanol + NAD+ <=> 2-Naphthaldehyde + NADH + H+ (R06927, EC 1.1.1.1). Catalysed by S-(hydroxymethyl)glutathione dehydrogenase / alcohol dehydrogenase: SCDLUD_000227; alcohol dehydrogenase, propanol-preferring: SCDLUD_000553, SCDLUD_004006, SCDLUD_004961, SCDLUD_005124.

This pathway is Degradation of aromatic compounds - Saccharomycodes ludwigii.
KEGG pathway slud01220
Class: Pathway map
